Organism: Rattus norvegicus
Category: Metabolite Pathway / Metabolic
Propagated by homology from SMP0022696

Summary:
A triglyceride (TG, triacylglycerol, TAG, or triacylglyceride) is an ester derived from glycerol and three fatty acids. Triglycerides are the main constituents of body fat in humans and other animals, as well as vegetable fat. They are also present in the blood to enable the bidirectional transference of adipose fat and blood glucose from the liver, and are a major component of human skin oils. (Wikipedia) De novo biosynthesis of triglycerides is also known as the phosphatidic acid pathway, and it is mainly associated with the liver and adipose tissue. All membrane-localized enzymes are coloured dark green in the image. First, dihydroxyacetone phosphate (or glycerone phosphate) from glycolysis is used by the cytosolic enzyme glycerol-3-phosphate dehydrogenase [NAD(+)] to synthesize sn-glycerol 3-phosphate. Second, the mitochondrial outer membrane enzyme glycerol-3-phosphate acyltransferase esterifies an acyl-group to the sn-1 position of sn-glycerol 3-phosphate to form 1-acyl-sn-glycerol 3-phosphate (lysophosphatidic acid or LPA). The next three steps are localized to the endoplasmic reticulum membrane. The enzyme 1-acyl-sn-glycerol-3-phosphate acyltransferase converts LPA into phosphatidic acid (1,2-diacyl-sn-glycerol 3-phosphate) by esterifying an acyl-group to the sn-2 position of the glycerol backbone. Next, magnesium-dependent phosphatidate phosphatase catalyzes the conversion of phosphatidic acid into diacylglycerol. Last, the enzyme diacylglycerol O-acyltransferase synthesizes triacylglycerol from diacylglycerol and a fatty acyl-CoA.

Reactions among these elements:
1. Dihydroxyacetone phosphate + NADH => Glycerol 3-phosphate + NAD; catalyst: Glycerol-3-phosphate dehydrogenase [NAD(+)], cytoplasmic
2. Gondoyl-CoA + Glycerol 3-phosphate => Coenzyme A + LysoPA(20:1(11Z)/0:0); catalyst: Glycerol-3-phosphate acyltransferase (Gpat2)
3. LysoPA(20:1(11Z)/0:0) + Palmitoleyl-CoA => Coenzyme A + PA(20:1(11Z)/16:1(9Z)); catalyst: 1-Acyl-sn-glycerol-3-phosphate acyltransferase
4. PA(20:1(11Z)/16:1(9Z)) + Water => DG(20:1(11Z)/16:1(9Z)/0:0) + Phosphate; catalyst: Phosphatidate phosphatase
5. DG(20:1(11Z)/16:1(9Z)/0:0) + Nervonoyl-CoA => TG(20:1(11Z)/16:1(9Z)/24:1(15Z)) + Coenzyme A; catalyst: Diacylglycerol O-acyltransferase

Proteins:
Glycerol-3-phosphate dehydrogenase [NAD(+)], cytoplasmic (Gpd1, Q5I0F4)

Metabolites:
Coenzyme A; DG(20:1(11Z)/16:1(9Z)/0:0); Dihydroxyacetone phosphate; Glycerol 3-phosphate; Gondoyl-CoA; Hydrogen Ion; LysoPA(20:1(11Z)/0:0); NAD; NADH; Nervonoyl-CoA; PA(20:1(11Z)/16:1(9Z)); Palmitoleyl-CoA; Phosphate; TG(20:1(11Z)/16:1(9Z)/24:1(15Z)); Water

References:
PMID 15057822, PMID 22673903

Pathway: De Novo Triacylglycerol Biosynthesis TG(20:1(11Z)/16:1(9Z)/24:1(15Z)) (SMP0171668, PW173337)